596315.3 (emmamglass/ProbioticsAndWomensHealth): genome-scale metabolic model of Peptostreptococcus stomatis DSM 17678
File 596315.3.sbml in the GitHub repository emmamglass/ProbioticsAndWomensHealth.

The model has 846 reactions, 900 metabolites and 560 genes. Metabolites by compartment: cytosol 851, extracellular 49.
The model file names no subsystems; reactions are grouped by the subsystem or pathway that their identifiers have in BiGG, VMH, KEGG or MetaCyc, so a group may be only a fragment of its pathway.

Subsystems (reactions, genes):
- Reactions with no subsystem: 93, 97
- Purine metabolism: 64, 65
- Pyrimidine metabolism: 50, 33
- Exchange and demand reactions: 50, 0
- Transport: 41, 0
- Porphyrin and chlorophyll metabolism: 36, 39
- Fatty acid biosynthesis: 33, 14
- Glycine, serine and threonine metabolism: 20, 20
- Glycolysis / Gluconeogenesis: 19, 22
- Cysteine and methionine metabolism: 19, 20
- Alanine, aspartate and glutamate metabolism: 18, 25
- Glycerophospholipid metabolism: 15, 12
- One carbon pool by folate: 14, 11
- Terpenoid backbone biosynthesis: 14, 10
- Pentose phosphate pathway: 14, 15
- Nicotinate and nicotinamide metabolism: 13, 15
- Ubiquinone and other terpenoid-quinone biosynthesis: 13, 8
- Phenylalanine, tyrosine and tryptophan biosynthesis: 11, 12
- Arginine and proline metabolism: 10, 11
- Riboflavin metabolism: 10, 11
- Lysine biosynthesis: 10, 17
- Pantothenate and CoA biosynthesis: 10, 7
- Amino sugar and nucleotide sugar metabolism: 10, 7
- Vitamin B6 metabolism: 10, 4
- Methane metabolism: 9, 8
- Thiamine metabolism: 8, 10
- Peptidoglycan biosynthesis: 8, 8
- Pyruvate metabolism: 8, 16
- Galactose metabolism: 7, 4
- Starch and sucrose metabolism: 7, 9
- Chlorocyclohexane and chlorobenzene degradation: 7, 2
- Glycerolipid metabolism: 7, 9
- Drug metabolism - other enzymes: 7, 8
- Tyrosine metabolism: 7, 3
- Folate biosynthesis: 6, 10
- Phenylalanine metabolism: 6, 10
- Selenocompound metabolism: 6, 10
- Citrate cycle (TCA cycle): 6, 8
- Nitrogen metabolism: 6, 9
- Valine, leucine and isoleucine degradation: 6, 2
- Fructose and mannose metabolism: 6, 6
- Fatty Acid Degradation: 5, 7
- Glyoxylate and dicarboxylate metabolism: 4, 4
- Butanoate metabolism: 4, 4
- Sulfur metabolism: 4, 5
- Propanoate metabolism: 4, 8
- Monoterpenoid biosynthesis: 4, 1
- fatty acid beta-oxidation II (peroxisome): 3, 5
- D-Alanine metabolism: 3, 7
- D-Glutamine and D-glutamate metabolism: 3, 3
- beta-Alanine metabolism: 3, 3
- Drug metabolism - cytochrome P450: 3, 2
- Tryptophan metabolism: 3, 4
- Glutathione metabolism: 3, 3
- Lipopolysaccharide biosynthesis: 3, 3
- Valine, leucine and isoleucine biosynthesis: 3, 2
- Biotin metabolism: 2, 1
- Phenylpropanoid biosynthesis: 2, 3
- Benzoate degradation: 2, 2
- Chloroalkane and chloroalkene degradation: 2, 3
- Naphthalene degradation: 2, 2
- Histidine metabolism: 2, 2
- Taurine and hypotaurine metabolism: 2, 2
- Primary bile acid biosynthesis: 2, 1
- Styrene degradation: 2, 4
- Aminobenzoate degradation: 2, 3
- Carbon fixation in photosynthetic organisms: 2, 4
- Limonene and pinene degradation: 2, 2
- Cyanoamino acid metabolism: 2, 2
- Fluorobenzoate degradation: 2, 1
- Toluene degradation: 2, 1
- Butirosin and neomycin biosynthesis: 2, 1
- pyoverdine I biosynthesis: 2, 0
- capsaicin biosynthesis: 2, 0
- Synthesis and degradation of ketone bodies: 2, 0
- glycerol degradation V: 1, 2
- enterobacterial common antigen biosynthesis: 1, 1
- pyruvate fermentation to acetate and lactate I: 1, 1
- superpathway of cytosolic glycolysis (plants), pyruvate dehydrogenase and TCA cycle: 1, 1
- Tropane, piperidine and pyridine alkaloid biosynthesis: 1, 2
- Biosynthesis of unsaturated fatty acids: 1, 3
- cyanate degradation: 1, 1
- citrate lyase activation: 1, 1
- Metabolism of xenobiotics by cytochrome P450: 1, 2
- Retinol metabolism: 1, 2
- N-Glycan biosynthesis: 1, 2
- Biosynthesis of ansamycins: 1, 3
- Biosynthesis of vancomycin group antibiotics: 1, 2
- superpathway of seleno-compound metabolism: 1, 2
- molybdenum cofactor biosynthesis: 1, 2
- Phosphonate and phosphinate metabolism: 1, 1
- Ether lipid metabolism: 1, 1
- Caprolactam degradation: 1, 2
- Carbon fixation pathways in prokaryotes: 1, 1
- Pentose and glucuronate interconversions: 1, 1
- Ascorbate and aldarate metabolism: 1, 1
- Streptomycin biosynthesis: 1, 1
- Glycosphingolipid biosynthesis - ganglio series: 1, 1
- 4-hydroxyphenylacetate degradation: 1, 1
- poly(ribitol phosphate) wall teichoic acid biosynthesis I (B. subtilis): 1, 0
- orthanilate degradation: 1, 0
- oleoresin monoterpene volatiles biosynthesis: 1, 0
- L-lysine degradation XI (mammalian): 1, 0
- 4-aminophenol degradation: 1, 0
- L-methionine biosynthesis IV (archaea): 1, 0
- L-leucine degradation I: 1, 0
- Lysine degradation: 1, 0
- L-lysine degradation IX: 1, 0
- 2-amino-3-carboxymuconate semialdehyde degradation to glutaryl-CoA: 1, 0
- nitrate reduction I (denitrification): 1, 0
- iron reduction and absorption: 1, 0
- mevalonate pathway II (archaea): 1, 0
- toluene degradation IV (aerobic) (via catechol): 1, 0
- rubber biosynthesis: 1, 0
- Bisphenol degradation: 1, 0
- 9-decynoate biosynthesis: 1, 0
- L-lysine biosynthesis I: 1, 0

Biomass reaction Biomass Reaction: 0.4 Protein biosynthesis + 0.15 RNA transcription + 0.05 DNA replication + 0.05 Lipid + 0.2 Cell Wall polymer + 0.2 Cofactor Pool + 20 H2O + 20 ATP => Biomass + 20 ADP + 20 Phosphate